# Carbon metabolism - Candidatus Thioglobus autotrophicus
KEGG pathway tho01200
Organism: Candidatus Thioglobus autotrophicus (Prokaryotes > Bacteria > other Gammaproteobacteria > Thioglobus)
Derived from the reference map by orthology, which does not show that the pathway is active here.
Class: Pathway map

Carbon metabolism is the most basic aspect of life. This map presents an overall view of central carbon metabolism, where the number of carbons is shown for each compound denoted by a circle, excluding a cofactor (CoA, CoM, THF, or THMPT) that is replaced by an asterisk. The map contains carbon utilization pathways of glycolysis (map00010), pentose phosphate pathway (map00030), and citrate cycle (map00020), and six known carbon fixation pathways (map00710 and map00720) as well as some pathways of methane metabolism (map00680). The six carbon fixation pathways are: (1) reductive pentose phosphate cycle (Calvin cycle) in plants and cyanobacteria that perform oxygenic photosynthesis, (2) reductive citrate cycle in photosynthetic green sulfur bacteria and some chemolithoautotrophs, (3) 3-hydroxypropionate bi-cycle in photosynthetic green nonsulfur bacteria, two variants of 4-hydroxybutyrate pathways in Crenarchaeota called (4) hydroxypropionate-hydroxybutyrate cycle and (5) dicarboxylate-hydroxybutyrate cycle, and (6) reductive acetyl-CoA pathway in methanogenic bacteria.

## Glycolysis, core module involving three-carbon compounds (module M00002, complete in this genome)
1. Glycerone phosphate <=> D-Glyceraldehyde 3-phosphate. D-Glyceraldehyde 3-phosphate <=> Glycerone phosphate (R01015, EC 5.3.1.1). Catalysed by triosephosphate isomerase (TIM): SP60_04005.
2. D-Glyceraldehyde 3-phosphate <=> 3-Phospho-D-glyceroyl phosphate. D-Glyceraldehyde 3-phosphate + Orthophosphate + NAD+ <=> 3-Phospho-D-glyceroyl phosphate + NADH + H+ (R01061, EC 1.2.1.12). Catalysed by glyceraldehyde 3-phosphate dehydrogenase (phosphorylating): SP60_04460.
3. 3-Phospho-D-glyceroyl phosphate <=> 3-Phospho-D-glycerate. ATP + 3-Phospho-D-glycerate <=> ADP + 3-Phospho-D-glyceroyl phosphate (R01512, EC 2.7.2.3). Catalysed by phosphoglycerate kinase: SP60_04470.
4. 3-Phospho-D-glycerate <=> 2-Phospho-D-glycerate. 2-Phospho-D-glycerate <=> 3-Phospho-D-glycerate (R01518, EC 5.4.2.12). Catalysed by 2,3-bisphosphoglycerate-independent phosphoglycerate mutase: SP60_03905.
5. 2-Phospho-D-glycerate <=> Phosphoenolpyruvate. 2-Phospho-D-glycerate <=> Phosphoenolpyruvate + H2O (R00658, EC 4.2.1.11). Catalysed by enolase 1/2/3: eno (SP60_01225).
6. Phosphoenolpyruvate => Pyruvate. ATP + Pyruvate <=> ADP + Phosphoenolpyruvate (R00200, EC 2.7.1.40). Catalysed by pyruvate kinase: SP60_04475.

## Glycine cleavage system (module M00621, complete in this genome)
1. Glycine + Lipoylprotein <=> [Protein]-S8-aminomethyldihydrolipoyllysine + CO2 (R03425, EC 1.4.4.2). Catalysed by glycine cleavage system P protein (glycine dehydrogenase): SP60_01540.
2. [Protein]-S8-aminomethyldihydrolipoyllysine + Tetrahydrofolate <=> Dihydrolipoylprotein + 5,10-Methylenetetrahydrofolate + Ammonia (R04125, EC 2.1.2.10). Catalysed by glycine cleavage system T protein (aminomethyltransferase): gcvT (SP60_02665).
3. Dihydrolipoylprotein => Lipoylprotein. Dihydrolipoylprotein + NAD+ <=> Lipoylprotein + NADH + H+ (R03815, EC 1.8.1.4). Catalysed by dihydrolipoyl dehydrogenase: SP60_03105.
4. From the substrate of step 2: Glycine + Tetrahydrofolate => Ammonia + 5,10-Methylenetetrahydrofolate. Glycine + Tetrahydrofolate + NAD+ <=> 5,10-Methylenetetrahydrofolate + Ammonia + CO2 + NADH + H+ (R01221, EC 1.4.1.27). Catalysed by glycine cleavage system P protein (glycine dehydrogenase): SP60_01540; dihydrolipoyl dehydrogenase: SP60_03105; glycine cleavage system T protein (aminomethyltransferase): gcvT; glycine cleavage system H protein: SP60_02660.

## Citrate cycle, first carbon oxidation, oxaloacetate => 2-oxoglutarate (module M00010, complete in this genome)
1. Oxaloacetate + Acetyl-CoA <=> Citrate. Citrate + CoA <=> Acetyl-CoA + H2O + Oxaloacetate (R00351, EC 2.3.3.1, 2.3.3.5). Catalysed by citrate synthase: SP60_03870; 2-methylcitrate synthase: SP60_03870, SP60_00890.
2. Citrate => Isocitrate. Citrate <=> cis-Aconitate + H2O (R01325, EC 4.2.1.3). Catalysed by aconitate hydratase 2 / 2-methylisocitrate dehydratase: SP60_03270. Then: Isocitrate <=> cis-Aconitate + H2O (R01900, EC 4.2.1.3). Catalysed by aconitate hydratase 2 / 2-methylisocitrate dehydratase: SP60_03270. Alternatively: Citrate <=> Isocitrate (R01324, EC 4.2.1.3). Catalysed by aconitate hydratase 2 / 2-methylisocitrate dehydratase: SP60_03270.
3. Isocitrate => 2-Oxoglutarate. Isocitrate + NADP+ <=> Oxalosuccinate + NADPH + H+ (R01899, EC 1.1.1.42). Catalysed by isocitrate dehydrogenase: SP60_00740. Then: Oxalosuccinate <=> 2-Oxoglutarate + CO2 (R00268, EC 1.1.1.42). Catalysed by isocitrate dehydrogenase: SP60_00740. Alternatively: Isocitrate + NADP+ <=> 2-Oxoglutarate + CO2 + NADPH + H+ (R00267, EC 1.1.1.42). Catalysed by isocitrate dehydrogenase: SP60_00740.

## Reductive pentose phosphate cycle (Calvin cycle) (module M00165, partly present)
1. CO2 + D-Ribulose 1,5-bisphosphate => 3-Phospho-D-glycerate. D-Ribulose 1,5-bisphosphate + CO2 + H2O <=> 2 3-Phospho-D-glycerate (R00024, EC 4.1.1.39). Catalysed by ribulose-bisphosphate carboxylase large chain: SP60_06705, rbcL (SP60_06725); ribulose-bisphosphate carboxylase small chain: SP60_06730.
2. 3-Phospho-D-glycerate <=> 3-Phospho-D-glyceroyl phosphate. Reaction R01512 (SP60_04470), as in step 3 of module M00002.
3. 3-Phospho-D-glyceroyl phosphate <=> D-Glyceraldehyde 3-phosphate. Reaction R01061 (SP60_04460), as in step 2 of module M00002.
4. D-Glyceraldehyde 3-phosphate <=> Glycerone phosphate. Reaction R01015 (SP60_04005), as in step 1 of module M00002.
5. D-Glyceraldehyde 3-phosphate + Glycerone phosphate <=> D-Fructose 1,6-bisphosphate. D-Fructose 1,6-bisphosphate <=> Glycerone phosphate + D-Glyceraldehyde 3-phosphate (R01068, EC 4.1.2.13). Catalysed by fructose-bisphosphate aldolase, class II: SP60_04480.
6. D-Fructose 1,6-bisphosphate => D-Fructose 6-phosphate. Reaction R00762. No gene is listed for this step.
7. D-Fructose 6-phosphate + D-Glyceraldehyde 3-phosphate <=> D-Erythrose 4-phosphate + D-Xylulose 5-phosphate (R01067, EC 2.2.1.1). Catalysed by transketolase: SP60_04455.
8. D-Erythrose 4-phosphate + Glycerone phosphate => Sedoheptulose 1,7-bisphosphate. Sedoheptulose 1,7-bisphosphate <=> Glycerone phosphate + D-Erythrose 4-phosphate (R01829, EC 4.1.2.13). Catalysed by fructose-bisphosphate aldolase, class II: SP60_04480.
9. From the product of step 7: D-Erythrose 4-phosphate + D-Fructose 6-phosphate <=> Sedoheptulose 7-phosphate + D-Glyceraldehyde 3-phosphate. Reaction R08575. No gene is listed for this step.
10. From the product of step 8: Sedoheptulose 1,7-bisphosphate => Sedoheptulose 7-phosphate. Reaction R01845. No gene is listed for this step.
11. Sedoheptulose 7-phosphate + D-Glyceraldehyde 3-phosphate <=> D-Ribose 5-phosphate + D-Xylulose 5-phosphate (R01641, EC 2.2.1.1). Catalysed by transketolase: SP60_04455.
12. D-Ribose 5-phosphate <=> D-Ribulose 5-phosphate (R01056, EC 5.3.1.6). Catalysed by ribose 5-phosphate isomerase A: SP60_05560.
13. From the product of step 11: D-Xylulose 5-phosphate <=> D-Ribulose 5-phosphate. D-Ribulose 5-phosphate <=> D-Xylulose 5-phosphate (R01529, EC 5.1.3.1). Catalysed by ribulose-phosphate 3-epimerase: SP60_03910.
14. D-Ribulose 5-phosphate => D-Ribulose 1,5-bisphosphate. ATP + D-Ribulose 5-phosphate <=> ADP + D-Ribulose 1,5-bisphosphate (R01523, EC 2.7.1.19). Catalysed by phosphoribulokinase: SP60_04035.

## Glycolysis (Embden-Meyerhof pathway), glucose => pyruvate (module M00001, partly present)
1. alpha-D-Glucose => alpha-D-Glucose 6-phosphate. Reaction R01786 or R02189 or R09085. No gene is listed for this step.
2. alpha-D-Glucose 6-phosphate <=> D-Fructose 6-phosphate (R13199, EC 5.3.1.9). Catalysed by glucose-6-phosphate isomerase: SP60_01990.
3. D-Fructose 6-phosphate => D-Fructose 1,6-bisphosphate. ATP + D-Fructose 6-phosphate <=> ADP + D-Fructose 1,6-bisphosphate (R00756, EC 2.7.1.11). Catalysed by ATP-dependent phosphofructokinase / diphosphate-dependent phosphofructokinase: SP60_04625.
4. D-Fructose 1,6-bisphosphate <=> Glycerone phosphate + D-Glyceraldehyde 3-phosphate. Reaction R01068 (SP60_04480), as in step 5 of module M00165.
5. Glycerone phosphate <=> D-Glyceraldehyde 3-phosphate. Reaction R01015 (SP60_04005), as in step 1 of module M00002.
6. D-Glyceraldehyde 3-phosphate <=> 3-Phospho-D-glyceroyl phosphate. Reaction R01061 (SP60_04460), as in step 2 of module M00002.
7. 3-Phospho-D-glyceroyl phosphate <=> 3-Phospho-D-glycerate. Reaction R01512 (SP60_04470), as in step 3 of module M00002.
8. 3-Phospho-D-glycerate <=> 2-Phospho-D-glycerate. Reaction R01518 (SP60_03905), as in step 4 of module M00002.
9. 2-Phospho-D-glycerate <=> Phosphoenolpyruvate. Reaction R00658 (eno), as in step 5 of module M00002.
10. Phosphoenolpyruvate => Pyruvate. Reaction R00200 (SP60_04475), as in step 6 of module M00002.

## Citrate cycle (TCA cycle, Krebs cycle) (module M00009, partly present)
1. Acetyl-CoA + Oxaloacetate <=> Citrate. Reaction R00351 (SP60_03870, SP60_00890), as in step 1 of module M00010.
2. Citrate => Isocitrate. Reaction R01325 (SP60_03270), as in step 2 of module M00010. Then: Reaction R01900 (SP60_03270), as in step 2 of module M00010. Alternatively: Reaction R01324 (SP60_03270), as in step 2 of module M00010.
3. Isocitrate => 2-Oxoglutarate. Reaction R01899 (SP60_00740), as in step 3 of module M00010. Then: Reaction R00268 (SP60_00740), as in step 3 of module M00010. Alternatively: Reaction R00267 (SP60_00740), as in step 3 of module M00010.
4. 2-Oxoglutarate + Enzyme N6-(lipoyl)lysine => [Dihydrolipoyllysine-residue succinyltransferase] S-succinyldihydrolipoyllysine. Reaction R00621 then R03316 or R01700. No gene is listed for this step.
5. [Dihydrolipoyllysine-residue succinyltransferase] S-succinyldihydrolipoyllysine => Succinyl-CoA + Enzyme N6-(dihydrolipoyl)lysine. Reaction R02570. No gene is listed for this step.
6. Enzyme N6-(dihydrolipoyl)lysine => Enzyme N6-(lipoyl)lysine. Enzyme N6-(dihydrolipoyl)lysine + NAD+ <=> Enzyme N6-(lipoyl)lysine + NADH + H+ (R07618, EC 1.8.1.4). Catalysed by dihydrolipoyl dehydrogenase: SP60_03105.
7. Succinyl-CoA <=> Succinate. ATP + Succinate + CoA <=> ADP + Orthophosphate + Succinyl-CoA (R00405, EC 6.2.1.5). Catalysed by succinyl-CoA synthetase alpha subunit: SP60_05115; succinyl-CoA synthetase beta subunit: sucC (SP60_05120).
8. Succinate <=> Fumarate. Quinone + Succinate <=> Hydroquinone + Fumarate (R02164, EC 1.3.5.1). Catalysed by succinate dehydrogenase flavoprotein subunit: sdhA (SP60_05960); succinate dehydrogenase iron-sulfur subunit: SP60_05965; succinate dehydrogenase cytochrome b subunit: SP60_05955.
9. Fumarate <=> (S)-Malate. (S)-Malate <=> Fumarate + H2O (R01082, EC 4.2.1.2). Catalysed by fumarate hydratase, class I: SP60_06140.
10. (S)-Malate => Oxaloacetate. Reaction R00342 or R00361. No gene is listed for this step.

## Photorespiration (module M00532, partly present)
1. D-Ribulose 1,5-bisphosphate => 2-Phosphoglycolate + 3-Phospho-D-glycerate. D-Ribulose 1,5-bisphosphate + Oxygen <=> 3-Phospho-D-glycerate + 2-Phosphoglycolate (R03140, EC 4.1.1.39). Catalysed by ribulose-bisphosphate carboxylase large chain: SP60_06705, rbcL; ribulose-bisphosphate carboxylase small chain: SP60_06730.
2. 2-Phosphoglycolate => Glycolate. Reaction R01334. No gene is listed for this step.
3. Glycolate + Oxygen => Glyoxylate + Hydrogen peroxide. Reaction R00475. No gene is listed for this step.
4. Hydrogen peroxide => Oxygen. Reaction R00009. No gene is listed for this step.
5. From the product of step 3: Glyoxylate + L-Glutamate => 2-Oxoglutarate + Glycine. Glycine + 2-Oxoglutarate <=> Glyoxylate + L-Glutamate (R00372, EC 2.6.1.44). Catalysed by alanine-glyoxylate transaminase / serine-glyoxylate transaminase / serine-pyruvate transaminase: SP60_01480.
- Alternative to step 5: Glyoxylate => Glycine. L-Alanine + Glyoxylate <=> Pyruvate + Glycine (R00369, EC 2.6.1.44). Catalysed by alanine-glyoxylate transaminase / serine-glyoxylate transaminase / serine-pyruvate transaminase: SP60_01480.
6. Glycine => L-Serine. 5,10-Methylenetetrahydrofolate + Glycine + H2O <=> Tetrahydrofolate + L-Serine (R00945, EC 2.1.2.1). Catalysed by glycine hydroxymethyltransferase: glyA (SP60_07220).
7. L-Serine + Glyoxylate <=> Hydroxypyruvate + Glycine (R00588, EC 2.6.1.45). Catalysed by alanine-glyoxylate transaminase / serine-glyoxylate transaminase / serine-pyruvate transaminase: SP60_01480.
8. Hydroxypyruvate => D-Glycerate. Reaction R01388 or R01392. No gene is listed for this step.
9. D-Glycerate => 3-Phospho-D-glycerate. Reaction R01514. No gene is listed for this step.
10. From the product of step 7: Glycine => Ammonia. Reaction R01221 (SP60_01540, SP60_03105, gcvT, SP60_02660), as in step 4 of module M00621.

## Methylcitrate cycle (module M00982, partly present)
1. Oxaloacetate + Propanoyl-CoA <=> 2-Methylcitrate. 2-Methylcitrate + CoA <=> Propanoyl-CoA + Oxaloacetate + H2O (R00931, EC 2.3.3.5). Catalysed by 2-methylcitrate synthase: SP60_03870, SP60_00890.
2. 2-Methylcitrate => 2-Methyl-trans-aconitate. 2-Methylcitrate <=> 2-Methyl-trans-aconitate + H2O (R11263, EC 4.2.1.117). Catalysed by 2-methylcitrate dehydratase (2-methyl-trans-aconitate forming): SP60_00885.
3. 2-Methyl-trans-aconitate <=> (Z)-But-2-ene-1,2,3-tricarboxylate (R11264, EC 5.3.3.-). Catalysed by 2-methylaconitate isomerase: SP60_00880.
4. (Z)-But-2-ene-1,2,3-tricarboxylate <=> (2S,3R)-3-Hydroxybutane-1,2,3-tricarboxylate. (2S,3R)-3-Hydroxybutane-1,2,3-tricarboxylate <=> (Z)-But-2-ene-1,2,3-tricarboxylate + H2O (R04425, EC 4.2.1.99). Catalysed by aconitate hydratase 2 / 2-methylisocitrate dehydratase: SP60_03270.
5. (2S,3R)-3-Hydroxybutane-1,2,3-tricarboxylate <=> Succinate. (2S,3R)-3-Hydroxybutane-1,2,3-tricarboxylate <=> Pyruvate + Succinate (R00409, EC 4.1.3.30). Catalysed by isocitrate/methylisocitrate lyase: SP60_01905; methylisocitrate lyase: prpB (SP60_00895).
6. Succinate <=> Fumarate. Reaction R02164 (sdhA, SP60_05965, SP60_05955), as in step 8 of module M00009.
7. Fumarate <=> (S)-Malate. Reaction R01082 (SP60_06140), as in step 9 of module M00009.
8. (S)-Malate => Oxaloacetate. Reaction R00342 or R00361. No gene is listed for this step.

## Glyoxylate cycle (module M00012, partly present)
1. Acetyl-CoA + Oxaloacetate <=> Citrate. Reaction R00351 (SP60_03870, SP60_00890), as in step 1 of module M00010.
2. Citrate => cis-Aconitate. Reaction R01325 (SP60_03270), as in step 2 of module M00010.
3. cis-Aconitate => Isocitrate. Reaction R01900 (SP60_03270), as in step 2 of module M00010.
4. Isocitrate => Glyoxylate. Isocitrate <=> Succinate + Glyoxylate (R00479, EC 4.1.3.1). Catalysed by isocitrate/methylisocitrate lyase: SP60_01905.
5. Acetyl-CoA + Glyoxylate <=> (S)-Malate. (S)-Malate + CoA <=> Acetyl-CoA + H2O + Glyoxylate (R00472, EC 2.3.3.9). Catalysed by malate synthase: SP60_01890.
6. (S)-Malate <=> Oxaloacetate. Reaction R00342. No gene is listed for this step.

## Serine biosynthesis, glycerate-3P => serine (module M00020, partly present)
1. 3-Phospho-D-glycerate => 3-Phosphonooxypyruvate. Reaction R01513. No gene is listed for this step.
2. 3-Phosphonooxypyruvate => O-Phospho-L-serine. O-Phospho-L-serine + 2-Oxoglutarate <=> 3-Phosphonooxypyruvate + L-Glutamate (R04173, EC 2.6.1.52). Catalysed by phosphoserine aminotransferase: SP60_07260.
3. O-Phospho-L-serine => L-Serine. O-Phospho-L-serine + H2O <=> L-Serine + Orthophosphate (R00582, EC 3.1.3.3). Catalysed by phosphoserine phosphatase: SP60_05775.

## Further reactions
- Acetyl-CoA => Malonyl-CoA. ATP + Acetyl-CoA + HCO3- <=> ADP + Orthophosphate + Malonyl-CoA (R00742, EC 6.4.1.2). Catalysed by acetyl-CoA carboxylase, biotin carboxylase subunit: SP60_03855; acetyl-CoA carboxylase carboxyl transferase subunit alpha: SP60_04840; acetyl-CoA carboxylase carboxyl transferase subunit beta: SP60_03635; acetyl-CoA carboxylase biotin carboxyl carrier protein: SP60_03850.
- Pyruvate => Phosphoenolpyruvate. ATP + Pyruvate + H2O <=> AMP + Phosphoenolpyruvate + Orthophosphate (R00199, EC 2.7.9.2). Catalysed by pyruvate, water dikinase: SP60_05945.
- Acetate => Acetyl-CoA. ATP + Acetate + CoA <=> AMP + Diphosphate + Acetyl-CoA (R00235, EC 6.2.1.1). Catalysed by acetyl-CoA synthetase: SP60_00835.
- 10-Formyltetrahydrofolate => 5,10-Methenyltetrahydrofolate. 5,10-Methenyltetrahydrofolate + H2O <=> 10-Formyltetrahydrofolate + H+ (R01655, EC 3.5.4.9). Catalysed by methylenetetrahydrofolate dehydrogenase (NADP+) / methenyltetrahydrofolate cyclohydrolase: SP60_01710.
- 5,10-Methenyltetrahydrofolate => 5,10-Methylenetetrahydrofolate. 5,10-Methylenetetrahydrofolate + NADP+ <=> 5,10-Methenyltetrahydrofolate + NADPH (R01220, EC 1.5.1.5). Catalysed by methylenetetrahydrofolate dehydrogenase (NADP+) / methenyltetrahydrofolate cyclohydrolase: SP60_01710.
- 5,10-Methylenetetrahydrofolate => 5-Methyltetrahydrofolate. 5-Methyltetrahydrofolate + NAD+ <=> 5,10-Methylenetetrahydrofolate + NADH + H+ (R07168, EC 1.5.1.54). Catalysed by methylenetetrahydrofolate reductase (NADH): SP60_01770.
- (S)-Malate <=> Pyruvate + CO2. (S)-Malate + NADP+ <=> Pyruvate + CO2 + NADPH + H+ (R00216, EC 1.1.1.40). Catalysed by malate dehydrogenase (oxaloacetate-decarboxylating)(NADP+): SP60_05970.
- L-Serine => O-Acetyl-L-serine. L-Serine + Acetyl-CoA <=> O-Acetyl-L-serine + CoA (R00586, EC 2.3.1.30). Catalysed by serine O-acetyltransferase: SP60_07640.
- D-Ribose 5-phosphate <=> 5-Phospho-alpha-D-ribose 1-diphosphate. ATP + D-Ribose 5-phosphate <=> AMP + 5-Phospho-alpha-D-ribose 1-diphosphate (R01049, EC 2.7.6.1). Catalysed by ribose-phosphate pyrophosphokinase: SP60_04735.
- Pyruvate => Acetyl-CoA. Pyruvate + CoA + NAD+ <=> Acetyl-CoA + CO2 + NADH + H+ (R00209, EC 1.2.1.104). Catalysed by pyruvate dehydrogenase E1 component: aceE (SP60_00440); dihydrolipoyl dehydrogenase: SP60_03105; pyruvate dehydrogenase E2 component (dihydrolipoyllysine-residue acetyltransferase): SP60_03100.
- 2-Oxoglutarate => Succinyl-CoA. 2-Oxoglutarate + CoA + NAD+ <=> Succinyl-CoA + CO2 + NADH + H+ (R08549, EC 1.2.1.105). Catalysed by dihydrolipoyl dehydrogenase: SP60_03105.
- alpha-D-Glucose 6-phosphate <=> beta-D-Fructose 6-phosphate (R02740, EC 5.3.1.9). Catalysed by glucose-6-phosphate isomerase: SP60_01990.
- L-Serine => Ammonia + Pyruvate. L-Serine <=> Pyruvate + Ammonia (R00220, EC 4.3.1.17, 4.3.1.19). Catalysed by L-serine dehydratase: SP60_03675; threonine dehydratase: SP60_00750.

## Modules complete in this genome
- Citrate cycle, first carbon oxidation, oxaloacetate => 2-oxoglutarate (M00010)
- Glycolysis, core module involving three-carbon compounds (M00002)
- PRPP biosynthesis, ribose-5P => PRPP (M00005)
- Glycine cleavage system (M00621)
- Pyruvate oxidation, pyruvate => acetyl-CoA (M00307)
